Degradation of aromatic compounds - Streptomyces koelreuteriae
KEGG pathway skg01220
Organism: Streptomyces koelreuteriae (Prokaryotes > Bacteria > Actinomycetota > Streptomyces)
Genes are placed on KEGG's reference pathway by orthology. The organism may not use every step.
Class: Pathway map

Microorganisms are known to be capable of degrading diverse chemical substances including man-made chemicals in the environment that are mostly aromatic compounds. This diagram illustrates combination patterns of reaction modules for biodegradation of aromatic compounds, consisting of three main types of ring dihydroxylation modules, followed by meta- or ortho-cleavage modules, together with an optional preprocessing module for converting methyl group to carboxyl group on the aromatic ring.

Xylene degradation, xylene => methylbenzoate (module M00537, partly present):
1. p-Xylene => 4-Methylbenzyl alcohol. Reaction R05288. No gene is listed for this step.
2. 4-Methylbenzyl alcohol => p-Tolualdehyde. 4-Methylbenzyl alcohol + NAD+ <=> p-Tolualdehyde + NADH + H+ (R05282, EC 1.1.1.90). Catalysed by aryl-alcohol dehydrogenase: KJK29_01980.
3. p-Tolualdehyde => Toluate. p-Tolualdehyde + NADP+ + H2O <=> Toluate + NADPH + H+ (R05289, EC 1.2.1.28). Catalysed by benzaldehyde dehydrogenase (NAD): KJK29_00370, KJK29_02775.
4. New starting compound: o-Xylene => 2-Methylbenzyl alcohol. Reaction R05442. No gene is listed for this step.
5. 2-Methylbenzyl alcohol => 2-Methylbenzaldehyde. 2-Methylbenzyl alcohol + NAD+ <=> 2-Methylbenzaldehyde + NADH + H+ (R05348, EC 1.1.1.90). Catalysed by aryl-alcohol dehydrogenase: KJK29_01980.
6. 2-Methylbenzaldehyde => o-Toluate. 2-Methylbenzaldehyde + NADP+ + H2O <=> o-Toluate + NADPH + H+ (R05663, EC 1.2.1.28). Catalysed by benzaldehyde dehydrogenase (NAD): KJK29_00370, KJK29_02775.
7. New starting compound: m-Xylene => 3-Methylbenzyl alcohol. Reaction R05443. No gene is listed for this step.
8. 3-Methylbenzyl alcohol => 3-Methylbenzaldehyde. 3-Methylbenzyl alcohol + NAD+ <=> 3-Methylbenzaldehyde + NADH + H+ (R05347, EC 1.1.1.90). Catalysed by aryl-alcohol dehydrogenase: KJK29_01980.
9. 3-Methylbenzaldehyde => m-Methylbenzoate. 3-Methylbenzaldehyde + NADP+ + H2O <=> m-Methylbenzoate + NADPH + H+ (R05664, EC 1.2.1.28). Catalysed by benzaldehyde dehydrogenase (NAD): KJK29_00370, KJK29_02775.

Trans-cinnamate degradation, trans-cinnamate => acetyl-CoA (module M00545, partly present):
1. trans-Cinnamate => cis-3-(3-Carboxyethenyl)-3,5-cyclohexadiene-1,2-diol. trans-Cinnamate + Oxygen + NADH + H+ <=> cis-3-(3-Carboxyethenyl)-3,5-cyclohexadiene-1,2-diol + NAD+ (R06783, EC 1.14.12.19). Catalysed by 3-phenylpropionate/trans-cinnamate dioxygenase ferredoxin reductase component: KJK29_00610, KJK29_26250, KJK29_28375; 3-phenylpropionate/trans-cinnamate dioxygenase ferredoxin component: KJK29_29510, KJK29_32400.
2. cis-3-(3-Carboxyethenyl)-3,5-cyclohexadiene-1,2-diol => trans-2,3-Dihydroxycinnamate. Reaction R06785. No gene is listed for this step.
3. From the substrate of step 1: trans-Cinnamate => trans-3-Hydroxycinnamate. Reaction R06781. No gene is listed for this step.
4. trans-3-Hydroxycinnamate => trans-2,3-Dihydroxycinnamate. trans-3-Hydroxycinnamate + Oxygen + NADH + H+ <=> trans-2,3-Dihydroxycinnamate + H2O + NAD+ (R06787, EC 1.14.13.127). Catalysed by 3-(3-hydroxy-phenyl)propionate hydroxylase: KJK29_08850, KJK29_13360, KJK29_27300, KJK29_37285.
5. trans-2,3-Dihydroxycinnamate => 2-Hydroxy-6-ketononatrienedioate. Reaction R06788. No gene is listed for this step.
6. 2-Hydroxy-6-ketononatrienedioate => 2-Hydroxy-2,4-pentadienoate. Reaction R06789. No gene is listed for this step.
7. 2-Hydroxy-2,4-pentadienoate => 4-Hydroxy-2-oxopentanoate. 2-Hydroxy-2,4-pentadienoate + H2O <=> 4-Hydroxy-2-oxopentanoate (R02601, EC 4.2.1.80). Catalysed by 2-keto-4-pentenoate hydratase: KJK29_37265.
8. 4-Hydroxy-2-oxopentanoate => Acetaldehyde. Acetaldehyde + Pyruvate <=> 4-Hydroxy-2-oxopentanoate (R00750, EC 4.1.3.39). Catalysed by 4-hydroxy 2-oxovalerate aldolase: dmpG (KJK29_37255).
9. Acetaldehyde => Acetyl-CoA. Acetaldehyde + CoA + NAD+ <=> Acetyl-CoA + NADH + H+ (R00228, EC 1.2.1.10). Catalysed by acetaldehyde dehydrogenase: KJK29_37260.

Toluene degradation, toluene => benzoate (module M00538, partly present):
1. Toluene => Benzyl alcohol. Reaction R02550. No gene is listed for this step.
2. Benzyl alcohol => Benzaldehyde. Benzyl alcohol + NAD+ <=> Benzaldehyde + NADH + H+ (R01763, EC 1.1.1.90). Catalysed by aryl-alcohol dehydrogenase: KJK29_01980.
3. Benzaldehyde => Benzoate. Benzaldehyde + NAD+ + H2O <=> Benzoate + NADH + H+ (R01419, EC 1.2.1.28). Catalysed by benzaldehyde dehydrogenase (NAD): KJK29_00370, KJK29_02775.

Further reactions:
- 2-Hydroxymuconate semialdehyde => 2-Hydroxymuconate. 2-Hydroxymuconate semialdehyde + NAD+ + H2O <=> 2-Hydroxymuconate + NADH + H+ (R02762, EC 1.2.1.85). Catalysed by aminomuconate-semialdehyde/2-hydroxymuconate-6-semialdehyde dehydrogenase: KJK29_00600.
- 2-Hydroxy-5-methyl-cis,cis-muconic semialdehyde => 2-Hydroxy-5-methyl-cis,cis-muconate. 2-Hydroxy-5-methyl-cis,cis-muconic semialdehyde + NAD+ + H2O <=> 2-Hydroxy-5-methyl-cis,cis-muconate + NADH + H+ (R05353, EC 1.2.1.85). Catalysed by aminomuconate-semialdehyde/2-hydroxymuconate-6-semialdehyde dehydrogenase: KJK29_00600.
- 3,4-Dihydroxyphenylacetate => 2-Hydroxy-5-carboxymethylmuconate semialdehyde. 3,4-Dihydroxyphenylacetate + Oxygen <=> 2-Hydroxy-5-carboxymethylmuconate semialdehyde (R03303, EC 1.13.11.15). Catalysed by 3,4-dihydroxyphenylacetate 2,3-dioxygenase: KJK29_00595.
- 5-Carboxymethyl-2-hydroxymuconate <=> 5-Carboxy-2-oxohept-3-enedioate (R04379, EC 5.3.3.10). Catalysed by 5-carboxymethyl-2-hydroxymuconate isomerase: KJK29_27710.
- 2-Oxo-2,3-dihydrofuran-5-acetate => 3-Oxoadipate. 2-Oxo-2,3-dihydrofuran-5-acetate + H2O <=> 3-Oxoadipate (R02991, EC 3.1.1.24). Catalysed by 3-oxoadipate enol-lactonase / 4-carboxymuconolactone decarboxylase: pcaD (KJK29_04515), pcaC (KJK29_05810).
- 3,4-Dihydroxybenzoate => 3-Carboxy-cis,cis-muconate. 3,4-Dihydroxybenzoate + Oxygen <=> 3-Carboxy-cis,cis-muconate (R01631, EC 1.13.11.3). Catalysed by protocatechuate 3,4-dioxygenase, alpha subunit: pcaG (KJK29_04505); protocatechuate 3,4-dioxygenase, beta subunit: pcaH (KJK29_04500).
- 3-Carboxy-cis,cis-muconate => 2-Carboxy-2,5-dihydro-5-oxofuran-2-acetate. 2-Carboxy-2,5-dihydro-5-oxofuran-2-acetate <=> 3-Carboxy-cis,cis-muconate (R03307, EC 5.5.1.2). Catalysed by 3-carboxy-cis,cis-muconate cycloisomerase: pcaB (KJK29_04510).
- 2-Carboxy-2,5-dihydro-5-oxofuran-2-acetate => 2-Oxo-2,3-dihydrofuran-5-acetate. 2-Carboxy-2,5-dihydro-5-oxofuran-2-acetate <=> 2-Oxo-2,3-dihydrofuran-5-acetate + CO2 (R03470, EC 4.1.1.44). Catalysed by 3-oxoadipate enol-lactonase / 4-carboxymuconolactone decarboxylase: pcaD, pcaC.
- 4-Hydroxybenzoate => 3,4-Dihydroxybenzoate. 4-Hydroxybenzoate + Oxygen + NADPH + H+ <=> 3,4-Dihydroxybenzoate + NADP+ + H2O (R01298, EC 1.14.13.2). Catalysed by p-hydroxybenzoate 3-monooxygenase: KJK29_17455, KJK29_22570, KJK29_32890.
- 3-Hydroxybenzaldehyde => 3-Hydroxybenzoate. 3-Hydroxybenzaldehyde + NAD+ + H2O <=> 3-Hydroxybenzoate + NADH + H+ (R07667, EC 1.2.1.28). Catalysed by benzaldehyde dehydrogenase (NAD): KJK29_00370, KJK29_02775.
- Phenol => 4-Hydroxybenzoate. 4-Hydroxybenzoate <=> Phenol + CO2 (R01238, EC 4.1.1.61). Catalysed by flavin prenyltransferase: KJK29_15205.
- epsilon-Caprolactone => 6-Hydroxyhexanoic acid. epsilon-Caprolactone + H2O <=> 6-Hydroxyhexanoic acid (R03751, EC 3.1.1.17). Catalysed by gluconolactonase: KJK29_21550.
- Adipate semialdehyde => Adipate. Adipate semialdehyde + NADP+ + H2O <=> Adipate + NADPH + H+ (R05099, EC 1.2.1.4). Catalysed by NADP-dependent aldehyde dehydrogenase: KJK29_29860.
- 3-Hydroxy-5,9,17-trioxo-4,5:9,10-disecoandrosta-1(10),2-dien-4-oate => 3-[(3aS,4S,7aS)-7a-Methyl-1,5-dioxo-octahydro-1H-inden-4-yl]propanoate. 3-Hydroxy-5,9,17-trioxo-4,5:9,10-disecoandrosta-1(10),2-dien-4-oate + H2O <=> 3-[(3aS,4S,7aS)-7a-Methyl-1,5-dioxo-octahydro-1H-inden-4-yl]propanoate + (2Z,4Z)-2-Hydroxyhexa-2,4-dienoate (R09883, EC 3.7.1.17). Catalysed by 4,5:9,10-diseco-3-hydroxy-5,9,17-trioxoandrosta-1(10),2-diene-4-oate hydrolase: KJK29_37290.
- 2,4-Dichlorophenol => 3,5-Dichlorocatechol. 2,4-Dichlorophenol + Oxygen + NADPH + H+ <=> 3,5-Dichlorocatechol + NADP+ + H2O (R03997, EC 1.14.13.20). Catalysed by 2,4-dichlorophenol 6-monooxygenase: KJK29_04965.
- 2-Chloromaleylacetate => 2-Maleylacetate. 2-Chloromaleylacetate + NADH <=> 2-Maleylacetate + NAD+ + Cl- (R05355, EC 1.3.1.32). Catalysed by maleylacetate reductase: KJK29_04955.
- 4-Chlorophenol => 4-Chlorocatechol. 4-Chlorophenol + Oxygen + NADPH + H+ <=> 4-Chlorocatechol + NADP+ + H2O (R05441, EC 1.14.13.20). Catalysed by 2,4-dichlorophenol 6-monooxygenase: KJK29_04965.
- 3-(3-Hydroxyphenyl)propanoic acid => 3-(2,3-Dihydroxyphenyl)propanoate. 3-(3-Hydroxyphenyl)propanoic acid + Oxygen + NADH + H+ <=> 3-(2,3-Dihydroxyphenyl)propanoate + H2O + NAD+ (R06786, EC 1.14.13.127). Catalysed by 3-(3-hydroxy-phenyl)propionate hydroxylase: KJK29_08850, KJK29_13360, KJK29_27300, KJK29_37285.
- Phenylpropanoate => cis-3-(Carboxy-ethyl)-3,5-cyclo-hexadiene-1,2-diol. Phenylpropanoate + Oxygen + NADH + H+ <=> cis-3-(Carboxy-ethyl)-3,5-cyclo-hexadiene-1,2-diol + NAD+ (R06782, EC 1.14.12.19). Catalysed by 3-phenylpropionate/trans-cinnamate dioxygenase ferredoxin reductase component: KJK29_00610, KJK29_26250, KJK29_28375; 3-phenylpropionate/trans-cinnamate dioxygenase ferredoxin component: KJK29_29510, KJK29_32400.
- 1-Hydroxymethylnaphthalene => 1-Naphthaldehyde. 1-Hydroxymethylnaphthalene + NAD+ <=> 1-Naphthaldehyde + NADH + H+ (R06917, EC 1.1.1.1). Catalysed by S-(hydroxymethyl)glutathione dehydrogenase / alcohol dehydrogenase: KJK29_27200, KJK29_30755.
- (2-Naphthyl)methanol => 2-Naphthaldehyde. (2-Naphthyl)methanol + NAD+ <=> 2-Naphthaldehyde + NADH + H+ (R06927, EC 1.1.1.1). Catalysed by S-(hydroxymethyl)glutathione dehydrogenase / alcohol dehydrogenase: KJK29_27200, KJK29_30755.
- 2-Bromomaleylacetate => 2-Maleylacetate. 2-Bromomaleylacetate + NADH + H+ <=> 2-Maleylacetate + NAD+ + Bromide (R07781, EC 1.3.1.32). Catalysed by maleylacetate reductase: KJK29_04955.
